# Cardiolipin Biosynthesis CL(22:6(4Z,7Z,10Z,13Z,16Z,19Z)/18:0/16:1(9Z)/14:0) (SMP0696104)

Organism: Rattus norvegicus
Category: Metabolite Pathway / Metabolic
Propagated by homology from SMP0239259

## Description
Cardiolipin (CL) is an important component of the inner mitochondrial membrane where it constitutes about 20% of the total lipid composition. It is essential for the optimal function of numerous enzymes that are involved in mitochondrial energy metabolism (Wikipedia). Cardiolipin biosynthesis occurs mainly in the mitochondria, but there also exists an alternative synthesis route for CDP-diacylglycerol that takes place in the endoplasmic reticulum. This second route may supplement this pathway. All membrane-localized enzymes are coloured dark green in the image. First, dihydroxyacetone phosphate (or glycerone phosphate) from glycolysis is used by the cytosolic enzyme glycerol-3-phosphate dehydrogenase [NAD(+)] to synthesize sn-glycerol 3-phosphate. Second, the mitochondrial outer membrane enzyme glycerol-3-phosphate acyltransferase esterifies an acyl-group to the sn-1 position of sn-glycerol 3-phosphate to form 1-acyl-sn-glycerol 3-phosphate (lysophosphatidic acid or LPA). Third, the enzyme 1-acyl-sn-glycerol-3-phosphate acyltransferase converts LPA into phosphatidic acid (PA or 1,2-diacyl-sn-glycerol 3-phosphate) by esterifying an acyl-group to the sn-2 position of the glycerol backbone. PA is then transferred to the inner mitochondrial membrane to continue cardiolipin synthesis. Fourth, magnesium-dependent phosphatidate cytidylyltransferase catalyzes the conversion of PA into CDP-diacylglycerol. Fifth, CDP-diacylglycerol--glycerol-3-phosphate 3-phosphatidyltransferase synthesizes phosphatidylglycerophosphate (PGP). Sixth, phosphatidylglycerophosphatase and protein-tyrosine phosphatase dephosphorylates PGP to form phosphatidylglycerol (PG). Last, cardiolipin synthase catalyzes the synthesis of cardiolipin by transferring a phosphatidyl group from a second CDP-diacylglycerol to PG. It requires a divalent metal cation cofactor.

## References
PMID 15057822, PMID 22673903, PMID 15489334, PMID 15632090